M. barkeri iAF692 (zakandrewking/Theseus): Arginine and Proline Metabolism
Organism: an organism or community that the file does not name
8 reactions and 8 genes.

1. agmatinase, EC 3.5.3.11
   Agmatine + H2O => Putrescine + Urea  (cytosol)
   Genes: Mbar_A0694

2. arginine deiminase, EC 3.5.3.6
   L-Arginine + H2O <=> L-Citrulline + Ammonium  (cytosol)
   Genes: Mbar_A1693

3. ornithine carbamoyltransferase, EC 2.1.3.3
   Carbamoyl phosphate + Ornithine <=> L-Citrulline + H+ + Phosphate  (cytosol)
   Genes: Mbar_A3512

4. Arginyl-tRNA synthetase, EC 6.1.1.19
   L-Arginine + ATP + tRNA(Arg) => AMP + L-Arginyl-tRNA(Arg) + Diphosphate  (cytosol)
   Genes: Mbar_A1008

5. ornithine cyclodeaminase, EC 4.3.1.12
   Ornithine => Ammonium + L-Proline  (cytosol)
   Genes: Mbar_A3192
   Evidence: PMID 11489875

6. Prolyl-tRNA synthetase, EC 6.1.1.15
   ATP + L-Proline + tRNA(Pro) => AMP + Diphosphate + L-Prolyl-tRNA(Pro)  (cytosol)
   Genes: Mbar_A0179

7. Ornithine Decarboxylase, EC 4.1.1.17
   H+ + Ornithine => CO2 + Putrescine  (cytosol)
   Genes: Mbar_A2177

8. pyrroline-5-carboxylate reductase, EC 1.5.1.2
   1-Pyrroline-5-carboxylate + 2 H+ + Nicotinamide adenine dinucleotide - reduced => Nicotinamide adenine dinucleotide + L-Proline  (cytosol)
   Genes: Mbar_A0480
   Evidence: PMID 11489875

Genes: Mbar_A0694, Mbar_A1693, Mbar_A1008, Mbar_A3512, Mbar_A3192, Mbar_A2177, Mbar_A0480, Mbar_A0179